243273.25 (emmamglass/PATHGENN): Pyrimidine metabolism
Organism: Mycoplasmoides genitalium G37
39 reactions and 19 genes.
The model file names no subsystems; reactions are grouped by the subsystem or pathway that their identifiers have in BiGG, VMH, KEGG or MetaCyc, so a group may be only a fragment of its pathway.
Gene identifiers with a prefix, such as mpm:MPNA3860, appear to be sequence matches in KEGG and can belong to other species.

reaction | equation | compartment | EC | gene rule | PMID
ATP:deoxycitidine 5'-phosphotransferase | Deoxycytidine + ATP <=> dCMP + ADP + H+ | cytosol | 2.7.1.145, 2.7.1.74 | mpm:MPNA3860 | -
Cytidylate Kinase | ATP + H+ + dCMP <=> ADP + dCDP | cytosol | 2.7.4.14, 2.7.4.25 | mge:MG_330 | -
2'-Deoxycytidine diphosphate:oxidized-thioredoxin 2'-oxidoreductase | CDP + trdrd <=> dCDP + H2O + trdox | cytosol | 1.17.4.1 | mge:MG_229 or pzi:CWO85_01355 or mge:MG_231 | -
dCTP:cytidine 5'-phosphotransferase | dCTP + Cytidine <=> CMP + H+ + dCDP | cytosol | 2.7.1.48 | mge:MG_382 | -
dCTP:uridine 5'-phosphotransferase | Uridine + dCTP <=> H+ + UMP + dCDP | cytosol | 2.7.1.48 | mge:MG_382 | -
Ump Kinase | UMP + ATP + H+ <=> ADP + UDP | cytosol | 2.7.4.14, 2.7.4.22, 2.7.4.4 | mge:MG_434 or mge:MG_330 | -
ITP:uridine 5'-phosphotransferase | ITP + Uridine <=> H+ + IDP + UMP | cytosol | 2.7.1.48 | mge:MG_382 | -
ITP:cytidine 5'-phosphotransferase | ITP + Cytidine <=> CMP + H+ + IDP | cytosol | 2.7.1.48 | mge:MG_382 | -
dUTP:uridine 5'-phosphotransferase | Uridine + dUTP <=> H+ + UMP + dUDP | cytosol | 2.7.1.48 | mge:MG_382 | -
dGTP:uridine 5'-phosphotransferase | dGTP + Uridine <=> H+ + UMP + dGDP | cytosol | 2.7.1.48 | mge:MG_382 | -
GTP:uridine 5'-phosphotransferase | GTP + Uridine <=> GDP + H+ + UMP | cytosol | 2.7.1.48 | mge:MG_382 | -
UTP:uridine 5'-phosphotransferase | UTP + Uridine <=> UDP + H+ + UMP | cytosol | 2.7.1.48 | mge:MG_382 | -
dTTP:uridine 5'-phosphotransferase | Uridine + TTP <=> H+ + UMP + dTDP | cytosol | 2.7.1.48 | mge:MG_382 | -
ATP:uridine 5'-phosphotransferase | ATP + Uridine <=> ADP + H+ + UMP | cytosol | 2.7.1.48 | mge:MG_382 | -
dATP:uridine 5'-phosphotransferase | dATP + Uridine <=> H+ + UMP + dADP | cytosol | 2.7.1.48 | mge:MG_382 | -
dATP:cytidine 5'-phosphotransferase | dATP + Cytidine <=> CMP + H+ + dADP | cytosol | 2.7.1.48 | mge:MG_382 | -
Thymidylate Kinase | dTMP + ATP + H+ <=> dTDP + ADP | cytosol | 2.7.4.12, 2.7.4.13, 2.7.4.9 | mge:MG_006 | -
dTTP:cytidine 5'-phosphotransferase | TTP + Cytidine <=> CMP + H+ + dTDP | cytosol | 2.7.1.48 | mge:MG_382 | -
dGTP:cytidine 5'-phosphotransferase | dGTP + Cytidine <=> CMP + H+ + dGDP | cytosol | 2.7.1.48 | mge:MG_382 | -
2'-Deoxyuridine 5'-diphosphate:oxidized-thioredoxin | UDP + trdrd <=> dUDP + trdox + H2O | cytosol | 1.17.4.1 | mge:MG_229 or pzi:CWO85_01355 or mge:MG_231 | -
ATP:dUMP phosphotransferase | dUMP + ATP + H+ <=> ADP + dUDP | cytosol | 2.7.4.4, 2.7.4.9 | mge:MG_006 | -
dUTP:cytidine 5'-phosphotransferase | dUTP + Cytidine <=> CMP + H+ + dUDP | cytosol | 2.7.1.48 | mge:MG_382 | -
Thioredoxin Reductase (Nadph) | NADPH + H+ + trdox <=> NADP + trdrd | cytosol | 1.6.4.5, 1.8.1.9 | rha:RHA1_ro08878 or mge:MG_102 | -
Deoxycytidine aminohydrolase | H2O + H+ + Deoxycytidine <=> NH3 + Deoxyuridine | cytosol | 3.5.4.14, 3.5.4.5 | mge:MG_052 | -
deoxyuridine:orthophosphate 2-deoxy-D-ribosyltransferase | Phosphate + Deoxyuridine <=> Uracil + deoxyribose-1-phosphate | cytosol | 2.4.2.1, 2.4.2.23, 2.4.2.3 | mge:MG_051 or mge:MG_049 | -
UMP diphosphorylase | Uracil + PRPP => PPi + H+ + UMP | cytosol | 2.4.2.9 | mge:MG_030 | -
Thymidine:Phosphate Deoxy-Alpha-D-Ribosyltransferase | Thymidine + Phosphate <=> deoxyribose-1-phosphate + Thymine | cytosol | 2.4.2.2, 2.4.2.4 | mge:MG_051 | -
ATP:deoxyuridine 5'-phosphotransferase | ATP + Deoxyuridine <=> ADP + H+ + dUMP | cytosol | 2.7.1.21 | mge:MG_034 | -
5,10-Methylenetetrahydrofolate:dUMP C-methyltransferase | 5-10-Methylenetetrahydrofolate + dUMP => Dihydrofolate + dTMP | cytosol | 2.1.1.45 | mge:MG_227 | -
ATP:thymidine 5'-phosphotransferase | Thymidine + ATP <=> dTMP + ADP + H+ | cytosol | 2.7.1.21 | mge:MG_034 | -
Cytidine Deaminase | Cytidine + H2O + H+ <=> Uridine + NH3 | cytosol | 3.5.4.5 | mge:MG_052 | -
Dutp Pyrophosphatase | dUTP + H2O => PPi + 2 H+ + dUMP | cytosol | 3.6.1.19, 3.6.1.23 | ntr:B0W44_04475 | -
Cytidylate Kinase | CMP + ATP + H+ <=> ADP + CDP | cytosol | 2.7.4.14, 2.7.4.25 | mge:MG_330 | -
CARBPSYN-RXN | H2CO3 + H2O + 2 ATP + L-Glutamine => Carbamoylphosphate + 2 ADP + Phosphate + L-Glutamate + 2 H+ | cytosol | 6.3.5.5 | haxi:HAALTHF_04080n | -
CTP synthase | H2O + ATP + L-Glutamine + UTP => ADP + Phosphate + L-Glutamate + CTP + 2 H+ | cytosol | 6.3.4.2 | hhm:BN341_18130 | -
Utp:Ammonia Ligase (Adp-Forming) | ATP + NH3 + UTP => ADP + Phosphate + CTP + 2 H+ | cytosol | 6.3.4.2 | hhm:BN341_18130 | -
UTP:cytidine 5'-phosphotransferase | UTP + Cytidine <=> UDP + CMP + H+ | cytosol | 2.7.1.48 | mge:MG_382 | -
ATP:cytidine 5'-phosphotransferase | ATP + Cytidine <=> ADP + CMP + H+ | cytosol | 2.7.1.-, 2.7.1.213, 2.7.1.48 | mge:MG_382 | -
GTP:cytidine 5'-phosphotransferase | GTP + Cytidine <=> GDP + CMP + H+ | cytosol | 2.7.1.-, 2.7.1.48 | mge:MG_382 | -